ec042 (PaulineGHG/aucomana): D-galactarate degradation I
Organism: an organism or community that the file does not name
4 reactions and 7 genes.

1. putative D-galactarate dehydratase/altronate hydrolase (GALACTARDEHYDRA-RXN)
   galactarate → 5-dehydro-4-deoxy-D-glucarate + H2O  (cytosol)
   Genes: EC042_4657

2. 2-dehydro-3-deoxyglucarate aldolase (KDGALDOL-RXN)
   5-dehydro-4-deoxy-D-glucarate ⇌ pyruvate + tartronate semialdehyde  (cytosol)
   Genes: (EC042_3416) or (EC042_2489)

3. 2-hydroxy-3-oxopropionate reductase (TSA-REDUCT-RXN)
   tartronate semialdehyde + NAD(P)H + H+ → D-glycerate + NAD(P)+  (cytosol)
   Genes: (EC042_0553) or (EC042_3415)

4. glycerate kinase 1 (GKI-RXN)
   D-glycerate + ATP → H+ + 2-phospho-D-glycerate + ADP  (cytosol)
   Genes: (EC042_3414) or (EC042_0557)